Nucleotides and nucleic acids in an organism or community that the file does not name
Subsystem of SRR9274678.asm1 (Gibbons-Lab/2021_microbiome_course_data), a genome-scale metabolic model of an organism or community that the file does not name. It holds 8 reactions and 3 genes.
The model file names no subsystems; reactions are grouped by the subsystem or pathway that their identifiers have in BiGG, VMH, KEGG or MetaCyc, so a group may be only a fragment of its pathway.

reaction | equation | compartment | EC | gene rule | PMID
NAD kinase  GTP | GTP + NAD+ -> GDP + H+ + NADP+ | cytosol | 2.7.1.23 | k141_14_59 | -
NAD kinase  dATP | DATP + NAD+ -> DADP + H+ + NADP+ | cytosol | 2.7.1.23 | k141_14_59 | -
NAD kinase  dGTP | DGTP + NAD+ -> DGDP + H+ + NADP+ | cytosol | 2.7.1.23 | k141_14_59 | -
NAD kinase  dCTP | DCTP + NAD+ -> DCDP + H+ + NADP+ | cytosol | 2.7.1.23 | k141_14_59 | -
NAD kinase  dTTP | DTTP + NAD+ -> DTDP + H+ + NADP+ | cytosol | 2.7.1.23 | k141_14_59 | -
Phosphoribosylformylglycinamidine synthase | ATP + N2-Formyl-N1-(5-phospho-D-ribosyl)glycinamide + L-Glutamine + H2O -> ADP + 2-(Formamido)-N1-(5-phospho-D-ribosyl)acetamidine + L-Glutamate + 2 H+ + Phosphate | cytosol | 6.3.5.3 | k141_67_204 | -
Phosphoribosylaminoimidazole synthetase | ATP + 2-(Formamido)-N1-(5-phospho-D-ribosyl)acetamidine -> ADP + 5-amino-1-(5-phospho-D-ribosyl)imidazole + H+ + Phosphate | cytosol | 6.3.3.1 | k141_67_188 | -
Uricase | 2 H2O + O2 + Urate -> Allantoin + CO2 + Hydrogen peroxide | cytosol | 1.7.3.3 | - | -